Galactose Degradation/Leloir Pathway (SMP0428633)

Organism: Prevotella oralis ATCC 33269
Category: Metabolite Pathway / Metabolic
Propagated by homology from SMP0000903

Summary
The degradation of galactose, also known as Leloir pathway, requires 3 main enzymes once Beta-D-galactose has been converted to galactose through an Aldose-1-epimerase. These are: galactokinase , galactose-1-phosphate uridylyltransferase and UDP-glucose 4-epimerase. Beta-D-galactose can be uptaken from the environment through a galactose proton symporter. It can also be produced by lactose degradation involving a lactose permease to uptake lactose from the environment and a beta-galactosidase to turn lactose into Beta-D-galactose. Galactose is degraded through the following process: Beta-D-galactose is introduced into the cytoplasm through a galactose proton symporter, or it can be synthesized from an alpha lactose that is introduced into the cytoplasm through a lactose permease. Alpha lactose interacts with water through a beta-galactosidase resulting in a beta-D-glucose and beta-D-galactose. Beta-D-galactose is isomerized into D-galactose. D-Galactose undergoes phosphorylation through a galactokinase, hence producing galactose 1 phosphate. On the other side of the pathway, a gluose-1-phosphate (product of the interaction of alpha-D-glucose 6-phosphate with a phosphoglucomutase resulting in a alpha-D-glucose-1-phosphate, an isomer of Glucose 1-phosphate, or an isomer of Beta-D-glucose 1-phosphate) interacts with UTP and a hydrogen ion in order to produce a uridine diphosphate glucose. This is followed by the interaction of galactose-1-phosphate with an established amount of uridine diphosphate glucose through a galactose-1-phosphate uridylyltransferase, which in turn output a glucose-1-phosphate and a uridine diphosphate galactose. The glucose -1-phosphate is transformed into a uridine diphosphate glucose through UTP--glucose-1-phosphate uridylyltransferase. The product, uridine diphosphate glucose, can undergo a reversible reaction in which it can be turned into uridine diphosphategalactose through an UDP-glucose 4-epimerase, and so the cycle can keep going as long as more lactose or galactose is imported into the cell.